8-oxo-(d)GTP detoxification II in an organism or community that the file does not name
Subsystem of bin_134 (David-Lee86/min-com-choc), a genome-scale metabolic model of an organism or community that the file does not name. It holds 6 reactions and 1 gene.

- dGTP + 2 hydroxyl radical => 8-oxo-dGTP + H2O in the cytosol. RXN-11410, no gene assigned.
- 8-oxo-dGTP + H2O => 8-oxo-dGDP + phosphate + H+ in the cytosol. 8-oxo-7,8-dihydroguanosine triphosphate pyrophosphatase, encoded by bin_134_contig238_2_178_+.
- 8-oxo-dGDP + H2O => 8-oxo-dGMP + phosphate + H+ in the cytosol. 8-oxo-dGDP phosphatase, no gene assigned.
- GTP + 2 hydroxyl radical => 8-oxo-GTP + H2O in the cytosol. RXN-11409, no gene assigned.
- 8-oxo-GTP + H2O => 8-oxo-GDP + phosphate + H+ in the cytosol. 8-oxo-7,8-dihydroguanosine triphosphate pyrophosphatase, encoded by bin_134_contig238_2_178_+.
- 8-oxo-GDP + H2O => 8-oxo-GMP + phosphate + H+ in the cytosol. RXN-14002, no gene assigned.